UMP biosynthesis III in an organism or community that the file does not name
Subsystem of output_orthofinder_from_IAI1 (PaulineGHG/aucomana), a genome-scale metabolic model of an organism or community that the file does not name. It holds 5 reactions and 7 genes.

- 2 ATP + hydrogencarbonate + L-glutamine + H2O => L-glutamate + carbamoyl phosphate + 2 ADP + phosphate + 2 H+ in the cytosol. carbamoyl phosphate synthetase small subunit, glutamine amidotransferase, encoded by (EC042_0034) or (EC042_0035).
- L-aspartate + carbamoyl phosphate <=> H+ + phosphate + N-carbamoyl-L-aspartate in the cytosol. aspartate carbamoyltransferase, encoded by (EC042_4723) or (EC042_4722).
- (S)-dihydroorotate + H2O <=> H+ + N-carbamoyl-L-aspartate in the cytosol. dihydro-orotase, encoded by EC042_1129.
- orotidine 5'-phosphate + diphosphate <=> 5-phospho-α-D-ribose 1-diphosphate + orotate in the cytosol. orotate phosphoribosyltransferase, encoded by EC042_3948.
- H+ + orotidine 5'-phosphate => CO2 + UMP in the cytosol. orotidine-5'-phosphate decarboxylase, encoded by EC042_1406.